Arginine and proline metabolism in Lactobacillus brevis subsp. gravesensis ATCC 27305
Subsystem of AGORA 1.03 Lactobacillus brevis subsp. gravesensis ATCC 27305, a genome-scale metabolic model of Lactobacillus brevis subsp. gravesensis ATCC 27305. It holds 20 reactions and 29 genes.

- N(2)-acetyl-L-ornithine + 2-Oxoglutarate ⇌ 2-acetamido-5-oxopentanoate + L-glutamate(1-) in the cytosol. acetylornithine transaminase (EC 2.6.1.11), encoded by 525310.3.peg.1643 or 525310.3.peg.1758.
- ATP + L-glutamate(1-) → ADP + L-Glutamate 5-phosphate in the cytosol. glutamate 5-kinase (EC 2.7.2.11), encoded by 525310.3.peg.1519.
- L-Glutamate 5-phosphate + H+ + NADPH ⇌ L-Glutamate 5-semialdehyde + NADP+ + phosphate in the cytosol. Glutamate-5-semialdehyde dehydrogenase, reversible, encoded by 525310.3.peg.1518.
- N(2)-acetyl-L-ornithine + L-glutamate(1-) ⇌ N-acetyl-L-glutamate(2-) + Ornithine in the cytosol. ornithine transacetylase (EC 2.3.1.35), encoded by 525310.3.peg.1277 or 525310.3.peg.1434 or 525310.3.peg.1756 or 525310.3.peg.2308 or 525310.3.peg.526.
- N-acetyl-L-glutamate(2-) + ATP → N-acetyl-L-gamma-glutamyl phosphate(3-) + ADP in the cytosol. acetylglutamate kinase (EC 2.7.2.8), encoded by 525310.3.peg.1757.
- agmatinium(2+) + H2O → N-Carbamoylputrescine + Ammonium in the cytosol. Agmantine deiminase, encoded by 525310.3.peg.151 and 525310.3.peg.153.
- H2O + 2 H+ + N-Carbamoylputrescine → CO2 + Ammonium + Putrescine in the cytosol. N-Carbamoylputrescine amidase, encoded by 525310.3.peg.1639.
- 2-Oxoglutarate + Putrescine → 4-Aminobutanal + L-glutamate(1-) in the cytosol. Putrescine Transaminase (EC 2.6.1.29, 2.6.1.82), encoded by 525310.3.peg.1638.
- 4-Guanidinobutanamide + H2O → 4-Guanidinobutanoate + Ammonium in the cytosol. amidase (EC 3.5.1.4), encoded by 525310.3.peg.474.
- H2O + 2-Phenylacetamide → Ammonium + phenylacetate in the cytosol. amidase (EC 3.5.1.11, 3.5.1.4), encoded by 525310.3.peg.474.
- Acetamide + H2O → acetate + Ammonium in the cytosol. amidase (EC 3.5.1.4), encoded by 525310.3.peg.474.
- Acrylamide + H2O → acrylate + Ammonium in the cytosol. amidase (EC 3.5.1.4), encoded by 525310.3.peg.474.
- L-argininium(1+) + H2O → L-citrulline + Ammonium in the cytosol. Arginine deiminase, encoded by 525310.3.peg.374.
- ATP + CO2 + Ammonium → ADP + Carbamoyl phosphate + 2 H+ in the cytosol. Carbamate kinase, encoded by 525310.3.peg.144 or 525310.3.peg.152 or 525310.3.peg.376.
- N(2)-acetyl-L-ornithine + Carbamoyl phosphate → N-Acetyl-L-citrulline + phosphate in the cytosol. N-acetylornithine carbamoyltransferase, encoded by 525310.3.peg.375.
- 2-Oxoglutarate + erythro-4-hydroxy-L-glutamate(1-) → 4-hydroxy-2-oxoglutarate(2-) + L-glutamate(1-) in the cytosol. L-Erythro-4-Hydroxyglutamate:2-Oxoglutarate Aminotransferase (EC 2.6.1.23), encoded by 525310.3.peg.1055 or 525310.3.peg.1273 or 525310.3.peg.1288 or 525310.3.peg.173 or 525310.3.peg.2222 or 525310.3.peg.675.
- 4-hydroxy-2-oxoglutarate(2-) ⇌ glyoxylate + pyruvate in the cytosol. 2-dehydro-3-deoxy-phosphogluconate aldolase (EC 4.1.3.16, 4.1.3.42), encoded by 525310.3.peg.898.
- 5-Methylthioadenosine + H2O → 5-Methylthio-D-ribose + Adenine in the cytosol. methylthioadenosine nucleosidase (EC 3.2.2.16, 3.2.2.9), encoded by 525310.3.peg.2764.
- NADP+ + L-proline ⇌ 1-Pyrroline-5-carboxylate + 2 H+ + NADPH in the cytosol. L-ProlineNADP+ 5-oxidoreductase, encoded by 525310.3.peg.2621.
- NAD+ + L-proline → 1-Pyrroline-5-carboxylate + 2 H+ + NADH in the cytosol. L-ProlineNAD+ 5-Oxidoreductase (EC 1.5.1.2, 1.5.99.8), encoded by 525310.3.peg.2621.